One subsystem of Model Exported from COBRA Toolbox (emilpaulitz/PCM), a genome-scale metabolic model of an organism or community that the file does not name: 20 reactions and 46 genes.

1. Phosphoglucomutase, EC 5.4.2.2
   beta-D-glucose 6-phosphate <=> Glucose 1-phosphate  (chloroplast)
   Genes: H0E87_021883 or H0E87_025406 or lcl_JACEGQ020000008.1_prot_KAH8500608.1_1028 or lcl_JACEGQ020000008.1_prot_KAH8500609.1_1029 or lcl_JACEGQ020000010.1_prot_KAH8495999.1_1091 or lcl_JACEGQ020000012.1_prot_KAH8492490.1_157 or lcl_JACEGQ020000015.1_prot_KAH8486384.1_194

2. alpha-D-glucose 1,6-phosphomutase, EC 5.4.2.2
   2 H+, proton + Glucose 1-phosphate <=> D-Glucose 6-phosphate  (chloroplast)
   Genes: H0E87_021883 or H0E87_025406 or lcl_JACEGQ020000012.1_prot_KAH8492490.1_157 or lcl_JACEGQ020000015.1_prot_KAH8486384.1_194

3. D-glucose-6-phosphate aldose-ketose-isomerase, EC 5.3.1.9
   D-Glucose 6-phosphate <=> D-Fructose 6-phosphate  (chloroplast)
   Genes: H0E87_004525

4. UDP-glucose:D-fructose-6-phosphate 2-alpha-D-glucosyltransferase, EC 2.4.1.14
   UDP-Glucose + D-Fructose 6-phosphate => Uridine diphosphate + H+, proton + Sucrose 6'-phosphate  (chloroplast)
   Genes: Potri.018G124700 or Potri.018G025100 or Potri.006G064300 or Potri.017G057800 or Potri.013G095500 or Potri.001G317600
   Note: Evidence and GPR from Uniprot or BRENDA

5. ATP:D-glucose 6-phosphotransferase, EC 2.7.1.1, 2.7.1.2
   Adenosine 5-triphosphate + Glucose + H+, proton => Adenosine 5-diphosphate + D-Glucose 6-phosphate  (chloroplast)
   Genes: H0E87_011365

6. G1P adenylyltransferase, EC 2.7.7.27
   Adenosine 5-triphosphate + H+, proton + Glucose 1-phosphate => Diphosphate, Pyrophosphate + ADP-Glucose  (chloroplast)
   Genes: (At1g05610 and At1g27680) or (At1g05610 and At2g21590) or (At1g05610 and At4g39210) or (At1g05610 and At5g19220) or (At1g27680 and lcl_JACEGQ020000014.1_prot_KAH8489710.1_1929) or (At2g21590 and lcl_JACEGQ020000014.1_prot_KAH8489710.1_1929) or (At4g39210 and lcl_JACEGQ020000014.1_prot_KAH8489710.1_1929) or (At5g19220 and lcl_JACEGQ020000014.1_prot_KAH8489710.1_1929)

7. starch synthase, EC 2.4.1.21
   H2O, water + ADP-Glucose => Adenosine 5-diphosphate + H+, proton + Starch, X+1 glucose units  (chloroplast)
   Genes: H0E87_000813 or H0E87_009389

8. ATP:D-fructose 6-phosphotransferase, EC 2.7.1.1, 2.7.1.4
   Adenosine 5-triphosphate + H+, proton + D-Fructose => Adenosine 5-diphosphate + D-Fructose 6-phosphate  (chloroplast)
   Genes: H0E87_008796 or H0E87_011365 or H0E87_027845 or lcl_JACEGQ020000004.1_prot_KAH8511365.1_1539 or lcl_JACEGQ020000004.1_prot_KAH8511366.1_1540 or lcl_JACEGQ020000017.1_prot_KAH8483220.1_298 or lcl_JACEGQ020000017.1_prot_KAH8483221.1_299

9. starch synthase, EC 2.4.1.21
   ADP-Glucose + Starch, X+1 glucose units => Adenosine 5-diphosphate + H+, proton + Starch, X+2 glucose units  (chloroplast)
   Genes: H0E87_000813 or H0E87_009389

10. starch synthase, EC 2.4.1.21
   ADP-Glucose + Starch, X+2 glucose units => Adenosine 5-diphosphate + H+, proton + Starch, X+3 glucose units  (chloroplast)
   Genes: H0E87_000813 or H0E87_009389

11. amylase, EC 3.2.1.1, 3.2.1.2
   H2O, water + Starch, X+3 glucose units => Maltose + Starch, X+1 glucose units  (chloroplast)
   Genes: (At1g69830 and At2g32290) or (At1g69830 and At3g23920) or (At1g69830 and lcl_JACEGQ020000014.1_prot_KAH8488664.1_882) or (At1g69830 and At4g15210) or (At1g69830 and At4g17090) or (At1g69830 and At5g18670)

12. disproportionating enzyme, EC 2.4.1.25
   Maltose + Starch, X+1 glucose units => Glucose + Starch, X+2 glucose units  (chloroplast)
   Genes: H0E87_014278

13. disproportionating enzyme, EC 2.4.1.25
   Maltose + Starch, X+2 glucose units => Glucose + Starch, X+3 glucose units  (chloroplast)
   Genes: H0E87_014278

14. disproportionating enzyme, EC 2.4.1.25
   2 Starch, X+3 glucose units => Glucose + Starch, X+5 glucose units  (chloroplast)
   Genes: H0E87_014278

15. amylase, EC 3.2.1.1, 3.2.1.2
   H2O, water + Starch, X+5 glucose units => Maltose + Starch, X+3 glucose units  (chloroplast)
   Genes: (At1g69830 and At2g32290) or (At1g69830 and At3g23920) or (At1g69830 and lcl_JACEGQ020000014.1_prot_KAH8488664.1_882) or (At1g69830 and At4g15210) or (At1g69830 and At4g17090) or (At1g69830 and At5g18670)

16. 1,4-alpha-D-Glucan:orthophosphate alpha-D-glucosyltransferase, EC 3.2.1.1, 2.4.1.1
   Orthophosphate + Starch, X+3 glucose units <=> Glucose 1-phosphate + Starch, X+2 glucose units  (chloroplast)
   Genes: H0E87_019357

17. (starch) phosphorylase, EC 3.2.1.1, 2.4.1.1
   Orthophosphate + Starch, X+2 glucose units => Glucose 1-phosphate + Starch, X+1 glucose units  (chloroplast)
   Genes: At1g69830 and lcl_JACEGQ020000009.1_prot_KAH8499093.1_1408

18. ADP-glucose glucose-1-phosphohydrolase, EC 3.6.1.21
   H2O, water + ADP-Glucose => Adenosine 5-monophosphate + 2 H+, proton + Glucose 1-phosphate  (chloroplast)
   Genes: lcl_JACEGQ020000003.1_prot_KAH8513533.1_1218
   Note: Imported from aragem model, gpr from Uniprot

19. sucrose-6F-phosphate phosphohydrolase, EC 3.1.3.24
   H2O, water + Sucrose 6'-phosphate => Orthophosphate + 2 H+, proton + Sucrose  (chloroplast)
   Genes: Potri.006G199800 or Potri.008G013300 or Potri.016G066100
   Note: Evidence and GPR from Uniprot or BRENDA

20. sucrose 6-phosphate fructohydrolase, EC 3.2.1.26
   H2O, water + Sucrose 6-phosphate => D-Glucose 6-phosphate + D-Fructose  (chloroplast)
   Genes: lcl_JACEGQ020000004.1_prot_KAH8510372.1_550 or lcl_JACEGQ020000004.1_prot_KAH8510375.1_551 or lcl_JACEGQ020000010.1_prot_KAH8497452.1_2544
   Note: Imported from aragem model, gpr from Uniprot

Subsystem: Starch and sucrose metabolism